Cardiolipin Biosynthesis CL(16:0/18:0/22:5(4Z,7Z,10Z,13Z,16Z)/22:5(4Z,7Z,10Z,13Z,16Z)) (SMP0077336, PW078352)

Organism: Bos taurus
Category: Metabolic

Reactions and transport:
1. NADH + Dihydroxyacetone phosphate + Hydrogen Ion => NAD + Glycerol 3-phosphate; enzyme: Glycerol-3-phosphate dehydrogenase [NAD(+)], cytoplasmic (GPD1)
2. Palmityl-CoA + Glycerol 3-phosphate => Coenzyme A + LPA(16:0/0:0); enzyme: Dihydroxyacetone phosphate acyltransferase (GNPAT)
3. Stearoyl-CoA + LPA(16:0/0:0) => Coenzyme A + PA(16:0/18:0); enzyme: 1-acyl-sn-glycerol-3-phosphate acyltransferase delta (AGPAT4)
4. Transport: PA(16:0/18:0) [Mitochondrial Outer Membrane] => PA(16:0/18:0) [Mitochondrial Inner Membrane]
5. Cytidine triphosphate + PA(16:0/18:0) => CDP-DG(16:0/18:0) + Pyrophosphate; enzyme: Phosphatidate cytidylyltransferase 2 (CDS2); EC 2.7.7.41
6. CDP-DG(16:0/18:0) + Glycerol 3-phosphate => Cytidine monophosphate + PGP(16:0/18:0); enzyme: CDP-diacylglycerol--glycerol-3-phosphate 3-phosphatidyltransferase, mitochondrial (PGS1); EC 2.7.8.5
7. Water + PGP(16:0/18:0) => PG(16:0/18:0) + Phosphate; enzyme: Protein tyrosine phosphatase, mitochondrial 1 (PTPMT1)
8. PG(16:0/18:0) + CDP-DG(22:5(4Z,7Z,10Z,13Z,16Z)/22:5(4Z,7Z,10Z,13Z,16Z)) => Cytidine monophosphate + CL(16:0/18:0/22:5(4Z,7Z,10Z,13Z,16Z)/22:5(4Z,7Z,10Z,13Z,16Z)); enzyme: CRLS1 protein (CRLS1)

Linked pathways:
Glycolysis via Dihydroxyacetone phosphate

Proteins:
Glycerol-3-phosphate dehydrogenase [NAD(+)], cytoplasmic (GPD1, Q5EA88); Phosphatidate cytidylyltransferase 2 (CDS2, A0JNC1); Dihydroxyacetone phosphate acyltransferase (GNPAT, A4IF87); CDP-diacylglycerol--glycerol-3-phosphate 3-phosphatidyltransferase, mitochondrial (PGS1, Q2KJ28); CRLS1 protein (CRLS1, A5PJS7); Protein tyrosine phosphatase, mitochondrial 1 (PTPMT1, Q2NKZ7); 1-acyl-sn-glycerol-3-phosphate acyltransferase delta (AGPAT4, Q5E9R2)

Metabolites:
CDP-DG(16:0/18:0); CDP-DG(22:5(4Z,7Z,10Z,13Z,16Z)/22:5(4Z,7Z,10Z,13Z,16Z)); CL(16:0/18:0/22:5(4Z,7Z,10Z,13Z,16Z)/22:5(4Z,7Z,10Z,13Z,16Z)); Coenzyme A; Cytidine monophosphate; Cytidine triphosphate; Dihydroxyacetone phosphate; Glycerol 3-phosphate; Hydrogen Ion; LPA(16:0/0:0); NAD; NADH; PA(16:0/18:0); PG(16:0/18:0); PGP(16:0/18:0); Palmityl-CoA; Phosphate; Pyrophosphate; Stearoyl-CoA; Water

Description:
Cardiolipin (CL) is an important component of the inner mitochondrial membrane where it constitutes about 20% of the total lipid composition. It is essential for the optimal function of numerous enzymes that are involved in mitochondrial energy metabolism. (Wikipedia) Cardiolipin biosynthesis occurs mainly in the mitochondria, but there also exists an alternative synthesis route for CDP-diacylglycerol that takes place in the endoplasmic reticulum. This second route may supplement this pathway. All membrane-localized enzymes are coloured dark green in the image. First, dihydroxyacetone phosphate (or glycerone phosphate) from glycolysis is used by the cytosolic enzyme glycerol-3-phosphate dehydrogenase [NAD(+)] to synthesize sn-glycerol 3-phosphate. Second, the mitochondrial outer membrane enzyme glycerol-3-phosphate acyltransferase esterifies an acyl-group to the sn-1 position of sn-glycerol 3-phosphate to form 1-acyl-sn-glycerol 3-phosphate (lysophosphatidic acid or LPA). Third, the enzyme 1-acyl-sn-glycerol-3-phosphate acyltransferase converts LPA into phosphatidic acid (PA or 1,2-diacyl-sn-glycerol 3-phosphate) by esterifying an acyl-group to the sn-2 position of the glycerol backbone. PA is then transferred to the inner mitochondrial membrane to continue cardiolipin synthesis. Fourth, magnesium-dependent phosphatidate cytidylyltransferase catalyzes the conversion of PA into CDP-diacylglycerol. Fifth, CDP-diacylglycerol--glycerol-3-phosphate 3-phosphatidyltransferase synthesizes phosphatidylglycerophosphate (PGP). Sixth, phosphatidylglycerophosphatase and protein-tyrosine phosphatase dephosphorylates PGP to form phosphatidylglycerol (PG). Last, cardiolipin synthase catalyzes the synthesis of cardiolipin by transferring a phosphatidyl group from a second CDP-diacylglycerol to PG. It requires a divalent metal cation cofactor.